Organism: Mus musculus
Category: Metabolic

Description
A triglyceride (TG, triacylglycerol, TAG, or triacylglyceride) is an ester derived from glycerol and three fatty acids. Triglycerides are the main constituents of body fat in humans and other animals, as well as vegetable fat. They are also present in the blood to enable the bidirectional transference of adipose fat and blood glucose from the liver, and are a major component of human skin oils (Wikipedia). De novo biosynthesis of triglycerides is also known as the phosphatidic acid pathway, and it is mainly associated with the liver and adipose tissue. All membrane-localized enzymes are coloured dark green in the image. First, dihydroxyacetone phosphate (or glycerone phosphate) from glycolysis is used by the cytosolic enzyme glycerol-3-phosphate dehydrogenase [NAD(+)] to synthesize sn-glycerol 3-phosphate. Second, the mitochondrial outer membrane enzyme glycerol-3-phosphate acyltransferase esterifies an acyl-group to the sn-1 position of sn-glycerol 3-phosphate to form 1-acyl-sn-glycerol 3-phosphate (lysophosphatidic acid or LPA). The next three steps are localized to the endoplasmic reticulum membrane. The enzyme 1-acyl-sn-glycerol-3-phosphate acyltransferase converts LPA into phosphatidic acid (1,2-diacyl-sn-glycerol 3-phosphate) by esterifying an acyl-group to the sn-2 position of the glycerol backbone. Next, magnesium-dependent phosphatidate phosphatase catalyzes the conversion of phosphatidic acid into diacylglycerol. Last, the enzyme diacylglycerol O-acyltransferase synthesizes triacylglycerol from diacylglycerol and a fatty acyl-CoA.

Steps
1. NADH + Dihydroxyacetone phosphate + Hydrogen Ion => NAD + Glycerol 3-phosphate; catalysed by Glycerol-3-phosphate dehydrogenase [NAD(+)], cytoplasmic (Gpd1)
2. Oleoyl-CoA + Glycerol 3-phosphate => Coenzyme A + LPA(18:1(9Z)/0:0); catalysed by Glycerol-3-phosphate acyltransferase 1, mitochondrial (Gpam)
3. Transport: LPA(18:1(9Z)/0:0) [Mitochondrial Outer Membrane] => LPA(18:1(9Z)/0:0) [Endoplasmic Reticulum Membrane]
4. LPA(18:1(9Z)/0:0) + Eicosatetraenoyl-CoA => Coenzyme A + PA(18:1(9Z)/20:4(8Z,11Z,14Z,17Z)); catalysed by 1-acyl-sn-glycerol-3-phosphate acyltransferase beta (Agpat2)
5. Water + PA(18:1(9Z)/20:4(8Z,11Z,14Z,17Z)) => DG(18:1(9Z)/20:4(8Z,11Z,14Z,17Z)/0:0) + Phosphate; catalysed by Phosphatidate phosphatase LPIN1 (Lpin1)
6. Eicosapentaenoyl-CoA + DG(18:1(9Z)/20:4(8Z,11Z,14Z,17Z)/0:0) => Coenzyme A + TG(18:1(9Z)/20:4(8Z,11Z,14Z,17Z)/20:5(5Z,8Z,11Z,14Z,17Z)); catalysed by Diacylglycerol O-acyltransferase 1 (Dgat1)

Linked pathways
Glycolysis via Dihydroxyacetone phosphate

Proteins
Diacylglycerol O-acyltransferase 1 (Dgat1, Q9Z2A7); Glycerol-3-phosphate acyltransferase 1, mitochondrial (Gpam, Q61586); Phosphatidate phosphatase LPIN1 (Lpin1, Q91ZP3); 1-acyl-sn-glycerol-3-phosphate acyltransferase beta (Agpat2, Q8K3K7); Glycerol-3-phosphate dehydrogenase [NAD(+)], cytoplasmic (Gpd1, P13707)

Metabolites
Coenzyme A; DG(18:1(9Z)/20:4(8Z,11Z,14Z,17Z)/0:0); Dihydroxyacetone phosphate; Eicosapentaenoyl-CoA; Eicosatetraenoyl-CoA; Glycerol 3-phosphate; Hydrogen Ion; LPA(18:1(9Z)/0:0); NAD; NADH; Oleoyl-CoA; PA(18:1(9Z)/20:4(8Z,11Z,14Z,17Z)); Phosphate; TG(18:1(9Z)/20:4(8Z,11Z,14Z,17Z)/20:5(5Z,8Z,11Z,14Z,17Z)); Water

Pathway: De Novo Triacylglycerol Biosynthesis TG(18:1(9Z)/20:4(8Z,11Z,14Z,17Z)/20:5(5Z,8Z,11Z,14Z,17Z)) (SMP0066561, PW067571)